putrescine degradation V in an organism or community that the file does not name
Subsystem of Rectum.out.p_ctg.gfa.seq.fa.len.circular.fa.047 (ParkinsonLab/ChickenGIT_modeling), a genome-scale metabolic model of an organism or community that the file does not name. It holds 3 reactions and 1 gene.

- 2 H+ + NADH + beta-Alanine ⇌ H2O + NAD + 3-Aminopropanal in the cytosol. 3-aminopropanal:NAD+ oxidoreductase (EC 1.2.1.3, 1.1.1.70), encoded by Rectum_out_p_ctg_gfa_seq_fa_len_circular_1582658_1584088. KEGG R00904; MetaNetX MNXR95748.
- H2O + NAD + 4-Aminobutanal → 2 H+ + NADH + GABA in the cytosol. 4-aminobutanal:NAD+ 1-oxidoreductase (EC 1.2.1.3, 1.1.1.70), encoded by Rectum_out_p_ctg_gfa_seq_fa_len_circular_1582658_1584088. KEGG R02549; MetaNetX MNXR95191.
- 2 H2O + NAD + 1-Pyrroline → 2 H+ + NADH + GABA in the cytosol. 1-pyrroline dehydrogenase (EC 1.2.1.19, 1.5.1.35), encoded by Rectum_out_p_ctg_gfa_seq_fa_len_circular_1582658_1584088. MetaNetX MNXR114986.